A KEGG organism pathway
Organism: Allocoprococcus comes (Prokaryotes > Bacteria > Clostridia > Allocoprococcus) (part 1 of 2)
The steps and any description are KEGG's general ones. This genome's genes are matched to them by orthology.

Reaction sequence 1:
(1) Pyruvate <=> (S)-2-Acetolactate. (S)-2-Acetolactate + CO2 <=> 2 Pyruvate (R00226, EC 2.2.1.6). Catalysed by acetolactate synthase I/II/III large subunit: ilvB (I6K69_03820), ilvB (I6K69_15435); acetolactate synthase I/III small subunit: ilvN (I6K69_15440), ilvN (I6K69_16035).
(2) (S)-2-Acetolactate <=> 3-Hydroxy-3-methyl-2-oxobutanoic acid (R05071, EC 1.1.1.86). Catalysed by ketol-acid reductoisomerase: ilvC (I6K69_16040).
(3) 3-Hydroxy-3-methyl-2-oxobutanoic acid <=> (R)-2,3-Dihydroxy-3-methylbutanoate. (R)-2,3-Dihydroxy-3-methylbutanoate + NADP+ <=> 3-Hydroxy-3-methyl-2-oxobutanoic acid + NADPH + H+ (R04440, EC 1.1.1.86). Catalysed by ketol-acid reductoisomerase: ilvC.
* Alternative to steps 2-3: (S)-2-Acetolactate => (R)-2,3-Dihydroxy-3-methylbutanoate. (R)-2,3-Dihydroxy-3-methylbutanoate + NADP+ <=> (S)-2-Acetolactate + NADPH + H+ (R04439, EC 1.1.1.86). Catalysed by ketol-acid reductoisomerase: ilvC.
(4) (R)-2,3-Dihydroxy-3-methylbutanoate <=> 3-Methyl-2-oxobutanoic acid. (R)-2,3-Dihydroxy-3-methylbutanoate <=> 3-Methyl-2-oxobutanoic acid + H2O (R04441, EC 4.2.1.9). Catalysed by dihydroxy-acid dehydratase: ilvD (I6K69_03825), I6K69_08395.
(5) 3-Methyl-2-oxobutanoic acid <=> L-Valine. L-Valine + 2-Oxoglutarate <=> 3-Methyl-2-oxobutanoic acid + L-Glutamate (R01214, EC 2.6.1.42). Catalysed by branched-chain amino acid aminotransferase: I6K69_15445.
(6) New starting compound: 2-Oxobutanoate <=> (S)-2-Aceto-2-hydroxybutanoate. Pyruvate + 2-Oxobutanoate <=> (S)-2-Aceto-2-hydroxybutanoate + CO2 (R08648, EC 2.2.1.6). Catalysed by acetolactate synthase I/II/III large subunit: ilvB; acetolactate synthase I/III small subunit: ilvN.
(7) (S)-2-Aceto-2-hydroxybutanoate <=> (R)-3-Hydroxy-3-methyl-2-oxopentanoate (R05069, EC 1.1.1.86). Catalysed by ketol-acid reductoisomerase: ilvC.
(8) (R)-3-Hydroxy-3-methyl-2-oxopentanoate <=> (R)-2,3-Dihydroxy-3-methylpentanoate. (R)-2,3-Dihydroxy-3-methylpentanoate + NADP+ <=> (R)-3-Hydroxy-3-methyl-2-oxopentanoate + NADPH + H+ (R05068, EC 1.1.1.86). Catalysed by ketol-acid reductoisomerase: ilvC.
(9) (R)-2,3-Dihydroxy-3-methylpentanoate <=> (S)-3-Methyl-2-oxopentanoic acid. (R)-2,3-Dihydroxy-3-methylpentanoate <=> (S)-3-Methyl-2-oxopentanoic acid + H2O (R05070, EC 4.2.1.9). Catalysed by dihydroxy-acid dehydratase: ilvD, I6K69_08395.
(10) (S)-3-Methyl-2-oxopentanoic acid <=> L-Isoleucine. L-Isoleucine + 2-Oxoglutarate <=> (S)-3-Methyl-2-oxopentanoic acid + L-Glutamate (R02199, EC 2.6.1.42). Catalysed by branched-chain amino acid aminotransferase: I6K69_15445.

Reaction sequence 2:
(1) 5-Phospho-alpha-D-ribose 1-diphosphate <=> 1-(5-Phospho-D-ribosyl)-ATP. 1-(5-Phospho-D-ribosyl)-ATP + Diphosphate <=> ATP + 5-Phospho-alpha-D-ribose 1-diphosphate (R01071, EC 2.4.2.17). Catalysed by ATP phosphoribosyltransferase: I6K69_01480; ATP phosphoribosyltransferase regulatory subunit: hisZ (I6K69_01475).
(2) 1-(5-Phospho-D-ribosyl)-ATP <=> Phosphoribosyl-AMP. 1-(5-Phospho-D-ribosyl)-ATP + H2O <=> Phosphoribosyl-AMP + Diphosphate (R04035, EC 3.6.1.31). Catalysed by phosphoribosyl-AMP cyclohydrolase / phosphoribosyl-ATP pyrophosphohydrolase: I6K69_01495.
(3) Phosphoribosyl-AMP <=> 5-(5-Phospho-D-ribosylaminoformimino)-1-(5-phosphoribosyl)-imidazole-4-carboxamide. Phosphoribosyl-AMP + H2O <=> 5-(5-Phospho-D-ribosylaminoformimino)-1-(5-phosphoribosyl)-imidazole-4-carboxamide (R04037, EC 3.5.4.19). Catalysed by phosphoribosyl-AMP cyclohydrolase / phosphoribosyl-ATP pyrophosphohydrolase: I6K69_01495.
(4) 5-(5-Phospho-D-ribosylaminoformimino)-1-(5-phosphoribosyl)-imidazole-4-carboxamide <=> N-(5'-Phospho-D-1'-ribulosylformimino)-5-amino-1-(5''-phospho-D-ribosyl)-4-imidazolecarboxamide (R04640, EC 5.3.1.16). Catalysed by phosphoribosylformimino-5-aminoimidazole carboxamide ribotide isomerase: hisA (I6K69_04840).
(5) N-(5'-Phospho-D-1'-ribulosylformimino)-5-amino-1-(5''-phospho-D-ribosyl)-4-imidazolecarboxamide <=> D-erythro-1-(Imidazol-4-yl)glycerol 3-phosphate. N-(5'-Phospho-D-1'-ribulosylformimino)-5-amino-1-(5''-phospho-D-ribosyl)-4-imidazolecarboxamide + L-Glutamine <=> D-erythro-1-(Imidazol-4-yl)glycerol 3-phosphate + 1-(5'-Phosphoribosyl)-5-amino-4-imidazolecarboxamide + L-Glutamate (R04558, EC 4.3.2.10). Catalysed by imidazole glycerol-phosphate synthase subunit HisF: hisF (I6K69_13365); imidazole glycerol-phosphate synthase subunit HisH: hisH (I6K69_13360).
(6) D-erythro-1-(Imidazol-4-yl)glycerol 3-phosphate <=> 3-(Imidazol-4-yl)-2-oxopropyl phosphate. D-erythro-1-(Imidazol-4-yl)glycerol 3-phosphate <=> 3-(Imidazol-4-yl)-2-oxopropyl phosphate + H2O (R03457, EC 4.2.1.19). Catalysed by imidazoleglycerol-phosphate dehydratase: hisB (I6K69_01490).
(7) 3-(Imidazol-4-yl)-2-oxopropyl phosphate <=> L-Histidinol phosphate. L-Histidinol phosphate + 2-Oxoglutarate <=> 3-(Imidazol-4-yl)-2-oxopropyl phosphate + L-Glutamate (R03243, EC 2.6.1.9). Catalysed by histidinol-phosphate aminotransferase: I6K69_04555, I6K69_15620.
(8) L-Histidinol phosphate <=> L-Histidinol. L-Histidinol phosphate + H2O <=> L-Histidinol + Orthophosphate (R03013, EC 3.1.3.15). Catalysed by histidinol-phosphatase (PHP family): I6K69_00505.
(9) L-Histidinol <=> L-Histidinal. L-Histidinol + NAD+ <=> L-Histidinal + NADH + H+ (R03012, EC 1.1.1.23). Catalysed by histidinol dehydrogenase: hisD (I6K69_01485).
(10) L-Histidinal <=> L-Histidine. L-Histidinal + H2O + NAD+ <=> L-Histidine + NADH + H+ (R01163, EC 1.1.1.23). Catalysed by histidinol dehydrogenase: hisD.

Reaction sequence 3:
(1) L-Aspartate <=> 4-Phospho-L-aspartate. ATP + L-Aspartate <=> ADP + 4-Phospho-L-aspartate (R00480, EC 2.7.2.4). Catalysed by aspartate kinase: I6K69_01615, I6K69_04815.
(2) 4-Phospho-L-aspartate <=> L-Aspartate 4-semialdehyde. L-Aspartate 4-semialdehyde + Orthophosphate + NADP+ <=> 4-Phospho-L-aspartate + NADPH + H+ (R02291, EC 1.2.1.11). Catalysed by aspartate-semialdehyde dehydrogenase: asd (I6K69_00430).
(3) L-Aspartate 4-semialdehyde <=> (2S,4S)-4-Hydroxy-2,3,4,5-tetrahydrodipicolinate. L-Aspartate 4-semialdehyde + Pyruvate <=> (2S,4S)-4-Hydroxy-2,3,4,5-tetrahydrodipicolinate + H2O (R10147, EC 4.3.3.7). Catalysed by 4-hydroxy-tetrahydrodipicolinate synthase: I6K69_04860.
(4) (2S,4S)-4-Hydroxy-2,3,4,5-tetrahydrodipicolinate <=> 2,3,4,5-Tetrahydrodipicolinate. 2,3,4,5-Tetrahydrodipicolinate + NAD+ + H2O <=> (2S,4S)-4-Hydroxy-2,3,4,5-tetrahydrodipicolinate + NADH + H+ (R04198, EC 1.17.1.8). Catalysed by 4-hydroxy-tetrahydrodipicolinate reductase: I6K69_04855. Alternatively: 2,3,4,5-Tetrahydrodipicolinate + NADP+ + H2O <=> (2S,4S)-4-Hydroxy-2,3,4,5-tetrahydrodipicolinate + NADPH + H+ (R04199, EC 1.17.1.8). Catalysed by 4-hydroxy-tetrahydrodipicolinate reductase: I6K69_04855.
(5) 2,3,4,5-Tetrahydrodipicolinate <=> LL-2,6-Diaminoheptanedioate. LL-2,6-Diaminoheptanedioate + 2-Oxoglutarate <=> 2,3,4,5-Tetrahydrodipicolinate + L-Glutamate + H2O (R07613, EC 2.6.1.83). Catalysed by LL-diaminopimelate aminotransferase: I6K69_05605.
(6) LL-2,6-Diaminoheptanedioate <=> meso-2,6-Diaminoheptanedioate (R02735, EC 5.1.1.7). Catalysed by diaminopimelate epimerase: I6K69_05610.
(7) meso-2,6-Diaminoheptanedioate <=> L-Lysine. meso-2,6-Diaminoheptanedioate <=> L-Lysine + CO2 (R00451, EC 4.1.1.20). Catalysed by diaminopimelate decarboxylase: I6K69_00550.

Reaction sequence 4:
(1) L-Aspartate <=> 4-Phospho-L-aspartate. Reaction R00480 (I6K69_01615, I6K69_04815), as in step 1 of reaction sequence 3.
(2) 4-Phospho-L-aspartate <=> L-Aspartate 4-semialdehyde. Reaction R02291 (asd), as in step 2 of reaction sequence 3.
(3) L-Aspartate 4-semialdehyde <=> L-Homoserine. L-Homoserine + NAD+ <=> L-Aspartate 4-semialdehyde + NADH + H+ (R01773, EC 1.1.1.3). Catalysed by homoserine dehydrogenase: I6K69_04820, I6K69_15420. Alternatively: L-Homoserine + NADP+ <=> L-Aspartate 4-semialdehyde + NADPH + H+ (R01775, EC 1.1.1.3). Catalysed by homoserine dehydrogenase: I6K69_04820, I6K69_15420.
(4) L-Homoserine <=> O-Phospho-L-homoserine. ATP + L-Homoserine <=> ADP + O-Phospho-L-homoserine (R01771, EC 2.7.1.39). Catalysed by phosphoserine / homoserine phosphotransferase: thrH (I6K69_08260).
(5) O-Phospho-L-homoserine <=> L-Threonine. O-Phospho-L-homoserine + H2O <=> L-Threonine + Orthophosphate (R01466, EC 4.2.3.1). Catalysed by threonine synthase: I6K69_14670.

Reaction sequence 5:
(1) 3-Methyl-2-oxobutanoic acid + Acetyl-CoA <=> alpha-Isopropylmalate. alpha-Isopropylmalate + CoA <=> Acetyl-CoA + 3-Methyl-2-oxobutanoic acid + H2O (R01213, EC 2.3.3.13). Catalysed by 2-isopropylmalate synthase: I6K69_00005.
(2) alpha-Isopropylmalate <=> (2R,3S)-3-Isopropylmalate. alpha-Isopropylmalate <=> 2-Isopropylmaleate + H2O (R03968, EC 4.2.1.33). Catalysed by 3-isopropylmalate/(R)-2-methylmalate dehydratase large subunit: I6K69_09050, I6K69_09060; 3-isopropylmalate/(R)-2-methylmalate dehydratase small subunit: I6K69_09055, leuD (I6K69_09065). Then: (2R,3S)-3-Isopropylmalate <=> 2-Isopropylmaleate + H2O (R04001, EC 4.2.1.33). Catalysed by 3-isopropylmalate/(R)-2-methylmalate dehydratase large subunit: I6K69_09050, I6K69_09060; 3-isopropylmalate/(R)-2-methylmalate dehydratase small subunit: I6K69_09055, leuD.
(3) (2R,3S)-3-Isopropylmalate => 4-Methyl-2-oxopentanoate. (2R,3S)-3-Isopropylmalate + NAD+ <=> (2S)-2-Isopropyl-3-oxosuccinate + NADH + H+ (R04426, EC 1.1.1.85). Catalysed by 3-isopropylmalate dehydrogenase: leuB (I6K69_03830). Then: 4-Methyl-2-oxopentanoate + CO2 <=> (2S)-2-Isopropyl-3-oxosuccinate (R01652). Non-enzymatic.

Reaction sequence 6:
(1) D-Glucose 1-phosphate <=> dTDP-glucose. dTTP + D-Glucose 1-phosphate <=> Diphosphate + dTDP-glucose (R02328, EC 2.7.7.24). Catalysed by glucose-1-phosphate thymidylyltransferase: rfbA (I6K69_15250).
(2) dTDP-glucose <=> dTDP-4-oxo-6-deoxy-D-glucose. dTDP-glucose <=> dTDP-4-oxo-6-deoxy-D-glucose + H2O (R06513, EC 4.2.1.46). Catalysed by dTDP-glucose 4,6-dehydratase: rfbB (I6K69_15255).
(3) dTDP-4-oxo-6-deoxy-D-glucose <=> dTDP-4-dehydro-beta-L-rhamnose (R06514, EC 5.1.3.13). Catalysed by dTDP-4-dehydrorhamnose 3,5-epimerase: rfbC (I6K69_15265).
(4) dTDP-4-dehydro-beta-L-rhamnose <=> dTDP-L-rhamnose. dTDP-L-rhamnose + NADP+ <=> dTDP-4-dehydro-beta-L-rhamnose + NADPH + H+ (R02777, EC 1.1.1.133). Catalysed by dTDP-4-dehydrorhamnose reductase: rfbD (I6K69_15260).

Reaction sequence 7:
(1) L-Serine <=> O-Acetyl-L-serine. L-Serine + Acetyl-CoA <=> O-Acetyl-L-serine + CoA (R00586, EC 2.3.1.30). Catalysed by serine O-acetyltransferase: cysE (I6K69_04255).
(2) O-Acetyl-L-serine + Hydrogen sulfide <=> L-Cysteine. O-Acetyl-L-serine + Hydrogen sulfide <=> L-Cysteine + Acetate (R00897, EC 2.5.1.47). Catalysed by cysteine synthase: cysK (I6K69_04360).

Reaction sequence 8 (genes listed for only part of it):
(1) GTP <=> 2,5-Diamino-6-(5-phospho-D-ribosylamino)pyrimidin-4(3H)-one. GTP + 4 H2O <=> Formate + 2,5-Diamino-6-(5-phospho-D-ribosylamino)pyrimidin-4(3H)-one + 2 Orthophosphate (R00425, EC 3.5.4.25). Catalysed by 3,4-dihydroxy 2-butanone 4-phosphate synthase / GTP cyclohydrolase II: I6K69_05145.
(2) 2,5-Diamino-6-(5-phospho-D-ribosylamino)pyrimidin-4(3H)-one <=> 5-Amino-6-(5'-phosphoribosylamino)uracil. 2,5-Diamino-6-(5-phospho-D-ribosylamino)pyrimidin-4(3H)-one + H2O <=> 5-Amino-6-(5'-phosphoribosylamino)uracil + Ammonia (R03459, EC 3.5.4.26). Catalysed by diaminohydroxyphosphoribosylaminopyrimidine deaminase / 5-amino-6-(5-phosphoribosylamino)uracil reductase: ribD (I6K69_05155).
(3) 5-Amino-6-(5'-phosphoribosylamino)uracil <=> 5-Amino-6-(5'-phospho-D-ribitylamino)uracil. 5-Amino-6-(5'-phospho-D-ribitylamino)uracil + NADP+ <=> 5-Amino-6-(5'-phosphoribosylamino)uracil + NADPH + H+ (R03458, EC 1.1.1.193). Catalysed by diaminohydroxyphosphoribosylaminopyrimidine deaminase / 5-amino-6-(5-phosphoribosylamino)uracil reductase: ribD.
(4) 5-Amino-6-(5'-phospho-D-ribitylamino)uracil <=> 5-Amino-6-(1-D-ribitylamino)uracil. Reaction R07280. No gene is listed for this step.
(5) New starting compound: D-Ribulose 5-phosphate <=> L-3,4-Dihydroxybutan-2-one 4-phosphate. D-Ribulose 5-phosphate <=> L-3,4-Dihydroxybutan-2-one 4-phosphate + Formate (R07281, EC 4.1.99.12). Catalysed by 3,4-dihydroxy 2-butanone 4-phosphate synthase / GTP cyclohydrolase II: I6K69_05145.
(6) 5-Amino-6-(1-D-ribitylamino)uracil + L-3,4-Dihydroxybutan-2-one 4-phosphate <=> 6,7-Dimethyl-8-(D-ribityl)lumazine. 5-Amino-6-(1-D-ribitylamino)uracil + L-3,4-Dihydroxybutan-2-one 4-phosphate <=> 6,7-Dimethyl-8-(D-ribityl)lumazine + 2 H2O + Orthophosphate (R04457, EC 2.5.1.78). Catalysed by 6,7-dimethyl-8-ribityllumazine synthase: I6K69_05140.
(7) 6,7-Dimethyl-8-(D-ribityl)lumazine <=> Riboflavin. 2 6,7-Dimethyl-8-(D-ribityl)lumazine <=> Riboflavin + 5-Amino-6-(1-D-ribitylamino)uracil (R00066, EC 2.5.1.9). Catalysed by riboflavin synthase: ribE (I6K69_05150).
(8) Riboflavin <=> FMN. ATP + Riboflavin <=> ADP + FMN (R00549, EC 2.7.1.26). Catalysed by riboflavin kinase / FMN adenylyltransferase: I6K69_16145.
(9) FMN <=> FAD. ATP + FMN <=> Diphosphate + FAD (R00161, EC 2.7.7.2). Catalysed by riboflavin kinase / FMN adenylyltransferase: I6K69_16145.

Reaction sequence 9 (genes listed for only part of it):
(1) D-Glyceraldehyde 3-phosphate + Pyruvate <=> 1-Deoxy-D-xylulose 5-phosphate. Pyruvate + D-Glyceraldehyde 3-phosphate <=> 1-Deoxy-D-xylulose 5-phosphate + CO2 (R05636, EC 2.2.1.7). Catalysed by 1-deoxy-D-xylulose-5-phosphate synthase: I6K69_16235.
(2) 1-Deoxy-D-xylulose 5-phosphate <=> 2-C-Methyl-D-erythritol 4-phosphate. 2-C-Methyl-D-erythritol 4-phosphate + NADP+ <=> 1-Deoxy-D-xylulose 5-phosphate + NADPH + H+ (R05688, EC 1.1.1.267). Catalysed by 1-deoxy-D-xylulose-5-phosphate reductoisomerase: I6K69_00315.
(3) 2-C-Methyl-D-erythritol 4-phosphate <=> 4-(Cytidine 5'-diphospho)-2-C-methyl-D-erythritol. 2-C-Methyl-D-erythritol 4-phosphate + CTP <=> 4-(Cytidine 5'-diphospho)-2-C-methyl-D-erythritol + Diphosphate (R05633, EC 2.7.7.60). Catalysed by 2-C-methyl-D-erythritol 4-phosphate cytidylyltransferase: ispD (I6K69_07280).
(4) 4-(Cytidine 5'-diphospho)-2-C-methyl-D-erythritol <=> 2-Phospho-4-(cytidine 5'-diphospho)-2-C-methyl-D-erythritol. 4-(Cytidine 5'-diphospho)-2-C-methyl-D-erythritol + ATP <=> 2-Phospho-4-(cytidine 5'-diphospho)-2-C-methyl-D-erythritol + ADP (R05634, EC 2.7.1.148). Catalysed by 4-diphosphocytidyl-2-C-methyl-D-erythritol kinase: I6K69_08840.
(5) 2-Phospho-4-(cytidine 5'-diphospho)-2-C-methyl-D-erythritol <=> 2-C-Methyl-D-erythritol 2,4-cyclodiphosphate. 2-Phospho-4-(cytidine 5'-diphospho)-2-C-methyl-D-erythritol <=> 2-C-Methyl-D-erythritol 2,4-cyclodiphosphate + CMP (R05637, EC 4.6.1.12). Catalysed by 2-C-methyl-D-erythritol 2,4-cyclodiphosphate synthase: I6K69_04265.
(6) 2-C-Methyl-D-erythritol 2,4-cyclodiphosphate <=> 1-Hydroxy-2-methyl-2-butenyl 4-diphosphate. 2-C-Methyl-D-erythritol 2,4-cyclodiphosphate + 2 Reduced ferredoxin <=> 1-Hydroxy-2-methyl-2-butenyl 4-diphosphate + H2O + 2 Oxidized ferredoxin (R08689, EC 1.17.7.1). Catalysed by (E)-4-hydroxy-3-methylbut-2-enyl-diphosphate synthase: ispG (I6K69_15680). Alternatively: 1-Hydroxy-2-methyl-2-butenyl 4-diphosphate + H2O + Oxidized flavodoxin <=> 2-C-Methyl-D-erythritol 2,4-cyclodiphosphate + Reduced flavodoxin (R10859, EC 1.17.7.3). Catalysed by (E)-4-hydroxy-3-methylbut-2-enyl-diphosphate synthase: ispG.
(7) 1-Hydroxy-2-methyl-2-butenyl 4-diphosphate <=> Isopentenyl diphosphate. 1-Hydroxy-2-methyl-2-butenyl 4-diphosphate + 2 Reduced ferredoxin + 2 H+ <=> Isopentenyl diphosphate + 2 Oxidized ferredoxin + H2O (R05884, EC 1.17.7.4). Catalysed by 4-hydroxy-3-methylbut-2-en-1-yl diphosphate reductase: ispH (I6K69_03410).
(8) Isopentenyl diphosphate <=> Dimethylallyl diphosphate. Reaction R01123. No gene is listed for this step.

Reaction sequence 10 (genes listed for only part of it):
(1) Phosphoenolpyruvate + D-Erythrose 4-phosphate <=> 2-Dehydro-3-deoxy-D-arabino-heptonate 7-phosphate. Phosphoenolpyruvate + D-Erythrose 4-phosphate + H2O <=> 2-Dehydro-3-deoxy-D-arabino-heptonate 7-phosphate + Orthophosphate (R01826, EC 2.5.1.54). Catalysed by 3-deoxy-7-phosphoheptulonate synthase: I6K69_07040; 3-deoxy-7-phosphoheptulonate synthase: aroF (I6K69_03795).
(2) 2-Dehydro-3-deoxy-D-arabino-heptonate 7-phosphate <=> 3-Dehydroquinate. 2-Dehydro-3-deoxy-D-arabino-heptonate 7-phosphate <=> 3-Dehydroquinate + Orthophosphate (R03083, EC 4.2.3.4). Catalysed by 3-dehydroquinate synthase: aroB (I6K69_03790).
(3) 3-Dehydroquinate <=> 3-Dehydroshikimate. 3-Dehydroquinate <=> 3-Dehydroshikimate + H2O (R03084, EC 4.2.1.10). Catalysed by 3-dehydroquinate dehydratase I: I6K69_03530.
(4) 3-Dehydroshikimate <=> Shikimate. Reaction R02413. No gene is listed for this step.
(5) Shikimate <=> Shikimate 3-phosphate. ATP + Shikimate <=> ADP + Shikimate 3-phosphate (R02412, EC 2.7.1.71). Catalysed by shikimate kinase: I6K69_03565, I6K69_12035.
(6) Shikimate 3-phosphate <=> 5-O-(1-Carboxyvinyl)-3-phosphoshikimate. Phosphoenolpyruvate + Shikimate 3-phosphate <=> Orthophosphate + 5-O-(1-Carboxyvinyl)-3-phosphoshikimate (R03460, EC 2.5.1.19). Catalysed by 3-phosphoshikimate 1-carboxyvinyltransferase: aroA (I6K69_14980).
(7) 5-O-(1-Carboxyvinyl)-3-phosphoshikimate <=> Chorismate. 5-O-(1-Carboxyvinyl)-3-phosphoshikimate <=> Chorismate + Orthophosphate (R01714, EC 4.2.3.5). Catalysed by chorismate synthase: aroC (I6K69_03870).

Reaction sequence 11 (genes listed for only part of it):
(1) Ammonia <=> L-Glutamine. ATP + L-Glutamate + Ammonia <=> ADP + Orthophosphate + L-Glutamine (R00253, EC 6.3.1.2). Catalysed by glutamine synthetase: glnA (I6K69_05620), I6K69_13010, I6K69_13015.
(2) L-Glutamine <=> Carbamoyl phosphate. 2 ATP + L-Glutamine + HCO3- + H2O <=> 2 ADP + Orthophosphate + L-Glutamate + Carbamoyl phosphate (R00575, EC 6.3.5.5). Catalysed by carbamoyl-phosphate synthase large subunit: carB (I6K69_03010); carbamoyl-phosphate synthase small subunit: I6K69_03015.
(3) Carbamoyl phosphate <=> L-Citrulline. Carbamoyl phosphate + L-Ornithine <=> Orthophosphate + L-Citrulline (R01398, EC 2.1.3.3). Catalysed by ornithine carbamoyltransferase: argF (I6K69_12065).
(4) L-Citrulline <=> N-(L-Arginino)succinate. ATP + L-Citrulline + L-Aspartate <=> AMP + Diphosphate + N-(L-Arginino)succinate (R01954, EC 6.3.4.5). Catalysed by argininosuccinate synthase: I6K69_04455.
(5) N-(L-Arginino)succinate <=> L-Arginine. N-(L-Arginino)succinate <=> Fumarate + L-Arginine (R01086, EC 4.3.2.1). Catalysed by argininosuccinate lyase: argH (I6K69_00425).
(6) L-Arginine <=> CO2 + Ammonia. Reaction R13308. No gene is listed for this step.

Reaction sequence 12 (genes listed for only part of it):
(1) L-Valine <=> 3-Methyl-2-oxobutanoic acid. Reaction R01214 (I6K69_15445), as in step 5 of reaction sequence 1.
(2) 3-Methyl-2-oxobutanoic acid <=> 2-Dehydropantoate. Reaction R01226. No gene is listed for this step.
(3) 2-Dehydropantoate <=> (R)-Pantoate. (R)-Pantoate + NADP+ <=> 2-Dehydropantoate + NADPH + H+ (R02472, EC 1.1.1.169). Catalysed by 2-dehydropantoate 2-reductase: I6K69_01575, I6K69_12260, I6K69_15755.
(4) New starting compound: L-Aspartate <=> beta-Alanine. L-Aspartate <=> beta-Alanine + CO2 (R00489, EC 4.1.1.11). Catalysed by aspartate 1-decarboxylase: I6K69_13165.
(5) (R)-Pantoate + beta-Alanine <=> Pantothenate. ATP + (R)-Pantoate + beta-Alanine <=> AMP + Diphosphate + Pantothenate (R02473, EC 6.3.2.1). Catalysed by pantoate--beta-alanine ligase: I6K69_13170.

Reaction sequence 13 (genes listed for only part of it):
(1) D-Glucose 1-phosphate <=> ADP-glucose. ATP + D-Glucose 1-phosphate <=> Diphosphate + ADP-glucose (R00948, EC 2.7.7.27). Catalysed by glucose-1-phosphate adenylyltransferase: glgD (I6K69_07325), I6K69_07330, glgD (I6K69_08880), I6K69_08885.
(2) ADP-glucose <=> Amylose. ADP-glucose + Amylose <=> ADP + Amylose (R02421, EC 2.4.1.21). Catalysed by starch synthase: glgA (I6K69_16270).
(3) Amylose <=> Starch (R02110, EC 2.4.1.18). Catalysed by 1,4-alpha-glucan branching enzyme: glgB (I6K69_09505), glgB (I6K69_15800).
(4) Starch <=> Maltodextrin. Starch + n H2O <=> (n+1) Maltodextrin (R11261, EC 3.2.1.68). Catalysed by isoamylase: I6K69_02880, glgX (I6K69_14660).
(5) Maltodextrin <=> 1-alpha-D-[(1->4)-alpha-D-Glucosyl](n-1)-alpha-D-glucopyranoside. Reaction R01824. No gene is listed for this step.
(6) 1-alpha-D-[(1->4)-alpha-D-Glucosyl](n-1)-alpha-D-glucopyranoside <=> alpha,alpha-Trehalose. Reaction R11256. No gene is listed for this step.

Reaction sequence 14:
(1) Chorismate <=> Prephenate (R01715, EC 5.4.99.5). Catalysed by chorismate mutase: I6K69_04825; chorismate mutase / prephenate dehydratase: pheA (I6K69_03705).
(2) Prephenate <=> Phenylpyruvate. Prephenate <=> Phenylpyruvate + H2O + CO2 (R01373, EC 4.2.1.51). Catalysed by chorismate mutase / prephenate dehydratase: pheA.
(3) Phenylpyruvate <=> L-Phenylalanine. L-Phenylalanine + 2-Oxoglutarate <=> Phenylpyruvate + L-Glutamate (R00694, EC 2.6.1.1, 2.6.1.9). Catalysed by histidinol-phosphate aminotransferase: I6K69_04555, I6K69_15620; aspartate aminotransferase: I6K69_15615.

Reaction sequence 15:
(1) Dimethylallyl diphosphate + Isopentenyl diphosphate <=> Geranyl diphosphate. Dimethylallyl diphosphate + Isopentenyl diphosphate <=> Diphosphate + Geranyl diphosphate (R01658, EC 2.5.1.1). Catalysed by geranylgeranyl diphosphate synthase, type II: I6K69_16230.
(2) Geranyl diphosphate + Isopentenyl diphosphate <=> trans,trans-Farnesyl diphosphate. Geranyl diphosphate + Isopentenyl diphosphate <=> Diphosphate + trans,trans-Farnesyl diphosphate (R02003, EC 2.5.1.10). Catalysed by geranylgeranyl diphosphate synthase, type II: I6K69_16230.
(3) trans,trans-Farnesyl diphosphate + Isopentenyl diphosphate <=> Geranylgeranyl diphosphate. trans,trans-Farnesyl diphosphate + Isopentenyl diphosphate <=> Diphosphate + Geranylgeranyl diphosphate (R02061, EC 2.5.1.29). Catalysed by geranylgeranyl diphosphate synthase, type II: I6K69_16230.

Further reactions:
* Acetyl-CoA <=> Acetoacetyl-CoA. 2 Acetyl-CoA <=> CoA + Acetoacetyl-CoA (R00238, EC 2.3.1.9). Catalysed by acetyl-CoA C-acetyltransferase: I6K69_14485, I6K69_14500.
* 2-Phosphoglycolate <=> Glycolate. 2-Phosphoglycolate + H2O <=> Glycolate + Orthophosphate (R01334, EC 3.1.3.18). Catalysed by phosphoglycolate phosphatase: I6K69_00820, I6K69_14615, I6K69_16020.
* Glycine <=> L-Serine. 5,10-Methylenetetrahydrofolate + Glycine + H2O <=> Tetrahydrofolate + L-Serine (R00945, EC 2.1.2.1). Catalysed by glycine hydroxymethyltransferase: I6K69_14225.
* Glycine <=> Ammonia. Glycine + Tetrahydrofolate + NAD+ <=> 5,10-Methylenetetrahydrofolate + Ammonia + CO2 + NADH + H+ (R01221, EC 1.4.1.27). Catalysed by glycine cleavage system P protein (glycine dehydrogenase) subunit 1: gcvPA (I6K69_14240); glycine cleavage system P protein (glycine dehydrogenase) subunit 2: gcvPB (I6K69_14245); dihydrolipoyl dehydrogenase: lpdA (I6K69_14255); glycine cleavage system T protein (aminomethyltransferase): gcvT (I6K69_14230); glycine cleavage system H protein: gcvH (I6K69_14235).
* Anthraniloyl-CoA <=> 2-Methylquinolin-4-ol. Anthraniloyl-CoA + 2 Malonyl-CoA <=> 2-Methylquinolin-4-ol + 3 CO2 + 3 CoA (R12049, EC 2.3.1.-). Catalysed by acyl carrier protein: acpP (I6K69_00700), I6K69_13185.
* Indoleglycerol phosphate <=> Indole. Indoleglycerol phosphate <=> Indole + D-Glyceraldehyde 3-phosphate (R02340, EC 4.2.1.20). Catalysed by tryptophan synthase alpha chain: I6K69_07785.
* L-Methionine <=> S-Adenosyl-L-methionine. Orthophosphate + Diphosphate + S-Adenosyl-L-methionine <=> ATP + L-Methionine + H2O (R00177, EC 2.5.1.6). Catalysed by S-adenosylmethionine synthetase: I6K69_12045.
* Acetyl-CoA + Oxaloacetate <=> Citrate. Citrate + CoA <=> Acetyl-CoA + H2O + Oxaloacetate (R00351, EC 2.3.3.1, 2.3.3.3). Catalysed by citrate synthase: I6K69_06440, I6K69_10665; citrate (Re)-synthase: I6K69_00730.
* Citrate <=> cis-Aconitate. Citrate <=> cis-Aconitate + H2O (R01325, EC 4.2.1.3). Catalysed by aconitate hydratase: I6K69_09530, I6K69_14385.
* cis-Aconitate <=> Isocitrate. Isocitrate <=> cis-Aconitate + H2O (R01900, EC 4.2.1.3). Catalysed by aconitate hydratase: I6K69_09530, I6K69_14385.
* Indoleglycerol phosphate <=> L-Tryptophan. L-Serine + Indoleglycerol phosphate <=> L-Tryptophan + D-Glyceraldehyde 3-phosphate + H2O (R02722, EC 4.2.1.20). Catalysed by tryptophan synthase alpha chain: I6K69_07785.
* L-Arogenate <=> L-Phenylalanine. L-Arogenate <=> L-Phenylalanine + H2O + CO2 (R00691, EC 4.2.1.51). Catalysed by chorismate mutase / prephenate dehydratase: pheA.
* trans,trans-Farnesyl diphosphate <=> di-trans,poly-cis-Undecaprenyl diphosphate. trans,trans-Farnesyl diphosphate + 8 Isopentenyl diphosphate <=> di-trans,poly-cis-Undecaprenyl diphosphate + 8 Diphosphate (R06447, EC 2.5.1.31). Catalysed by undecaprenyl diphosphate synthase: I6K69_00305.
* Acyl-carrier protein + Malonyl-CoA <=> Malonyl-[acyl-carrier protein]. Malonyl-CoA + Acyl-carrier protein <=> CoA + Malonyl-[acyl-carrier protein] (R01626, EC 2.3.1.39). Catalysed by [acyl-carrier-protein] S-malonyltransferase: fabD (I6K69_13195).
* Acetyl-CoA <=> Malonyl-CoA. ATP + Acetyl-CoA + HCO3- <=> ADP + Orthophosphate + Malonyl-CoA (R00742, EC 6.4.1.2). Catalysed by acetyl-CoA carboxylase, biotin carboxylase subunit: I6K69_13220; acetyl-CoA carboxylase biotin carboxyl carrier protein: accB (I6K69_13210).

Name of this pathway: Biosynthesis of secondary metabolites - Allocoprococcus comes
KEGG pathway ccom01110
Class: Pathway map
